Nucleotide excision repair - Bifidobacterium bifidum PRL2010
KEGG pathway bbp03420
Organism: Bifidobacterium bifidum PRL2010 (Prokaryotes > Bacteria > Actinomycetota > Bifidobacterium)
Genes are placed on KEGG's reference pathway by orthology. The organism may not use every step.
Class: Genetic Information Processing > Replication and repair

[Genes]
mfd (BBPR_0708): Mfd Transcription-repair coupling factor [K03723; EC 5.6.2.4]
uvrA (BBPR_0947): UvrA Excinuclease ABC subunit A [K03701]
uvrA2 (BBPR_1043): UvrA2 Excinuclease ABC subunit A [K03701]
uvrB (BBPR_0745): UvrB Excinuclease ABC subunit B [K03702]
uvrC (BBPR_1042): UvrC Excinuclease ABC subunit C [K03703]
BBPR_0429: ATP-dependent DNA helicase [K03657; EC 5.6.2.4]
BBPR_0471: DNA helicaseII-like protein [K03657; EC 5.6.2.4]
pcrA (BBPR_0792): PcrA ATP-dependent DNA helicase [K03657; EC 5.6.2.4]
polA (BBPR_0750): PolA DNA polymerase I [K02335; EC 2.7.7.7]
ligA (BBPR_0685): LigA NAD-dependent DNA ligase [K01972; EC 6.5.1.2]
